Lactobacillus florum 2F (Tjmoutinho/Lactobacillus): Fatty acid biosynthesis
Organism: Fructilactobacillus florum
18 reactions and 4 genes.
The model file names no subsystems; reactions are grouped by the subsystem or pathway that their identifiers have in BiGG, VMH, KEGG or MetaCyc, so a group may be only a fragment of its pathway.

- NADH + 2 H+ + (2E)-Dodecenoyl-[acp] → NAD + Dodecanoyl-ACP in the cytosol. Dodecanoyl-[acyl-carrier protein]:malonyl-CoA C-acyltransferase(decarboxylating, oxoacyl- and enoyl-reducing) (EC 1.3.1.9, 2.3.1.86), encoded by 1221537_._3_._peg_._840.
- Dodecanoyl-ACP + Malonyl-acyl-carrierprotein- → CO2 + 3-oxotetradecanoyl-acp + ACP in the cytosol. dodecanoyl-[acyl-carrier-protein]:malonyl-[acyl-carrier-protein] C-acyltransferase (decarboxylating) (EC 2.3.1.179, 2.3.1.180, 2.3.1.41), encoded by 1221537_._3_._peg_._846 and 1221537_._3_._peg_._850.
- CoA + H+ + hexadecanoyl-acp ⇌ Palmitoyl-CoA + ACP in the cytosol. [Acyl-carrier-protein] acetyltransferase, encoded by 1221537_._3_._peg_._848.
- H+ + Malonyl-CoA + ACP ⇌ CoA + Malonyl-acyl-carrierprotein- in the cytosol. Malonyl-CoA:[acyl-carrier-protein] S-malonyltransferase (EC 2.3.1.39, 2.3.1.85, 2.3.1.86), encoded by 1221537_._3_._peg_._848.
- Butyryl-ACP + Malonyl-acyl-carrierprotein- → CO2 + 3-Oxohexanoyl-[acp] + ACP in the cytosol. butyryl-[acyl-carrier protein]:malonyl-[acyl-carrier-protein] C-acyltransferase (decarboxylating) (EC 2.3.1.179, 2.3.1.180, 2.3.1.41), encoded by 1221537_._3_._peg_._846 and 1221537_._3_._peg_._850.
- Acetyl-CoA + ACP ⇌ CoA + Acetyl-ACP in the cytosol. acetyl-CoA:[acyl-carrier-protein] S-acetyltransferase (EC 2.3.1.179, 2.3.1.180, 2.3.1.38), encoded by 1221537_._3_._peg_._846 and 1221537_._3_._peg_._850.
- Malonyl-acyl-carrierprotein- + Acetyl-ACP → CO2 + Acetoacetyl-ACP + ACP in the cytosol. Acyl-[acyl-carrier-protein]:malonyl-[acyl-carrier-protein] C-acyltransferase (decarboxylating) (EC 2.3.1.179, 2.3.1.180, 2.3.1.41), encoded by 1221537_._3_._peg_._846 and 1221537_._3_._peg_._850.
- H+ + Hexanoyl-ACP + Malonyl-acyl-carrierprotein- → CO2 + 3-oxooctanoyl-acp + ACP in the cytosol. hexanoyl-[acyl-carrier protein]:malonyl-[acyl-carrier-protein] C-acyltransferase (decarboxylating) (EC 2.3.1.179, 2.3.1.180, 2.3.1.41), encoded by 1221537_._3_._peg_._846 and 1221537_._3_._peg_._850.
- Decanoyl-ACP + Malonyl-acyl-carrierprotein- → CO2 + 3-oxododecanoyl-acp + ACP in the cytosol. Decanoyl-[acyl-carrier protein]:malonyl-[acyl-carrier-protein] C-acyltransferase (decarboxylating) (EC 2.3.1.179, 2.3.1.180, 2.3.1.41), encoded by 1221537_._3_._peg_._846 and 1221537_._3_._peg_._850.
- Myristoyl-ACP + Malonyl-acyl-carrierprotein- → CO2 + 3-oxohexadecanoyl-acp + ACP in the cytosol. Tetradecanoyl-[acyl-carrier protein]:malonyl-[acyl-carrier-protein] C-acyltransferase (decarboxylating) (EC 2.3.1.179, 2.3.1.180, 2.3.1.41), encoded by 1221537_._3_._peg_._846 and 1221537_._3_._peg_._850.
- Octanoyl-ACP + Malonyl-acyl-carrierprotein- → CO2 + 3-oxodecanoyl-acp + ACP in the cytosol. Octanoyl-[acyl-carrier protein]:malonyl-[acyl-carrier-protein] C-acyltransferase (decarboxylating) (EC 2.3.1.179, 2.3.1.180, 2.3.1.41), encoded by 1221537_._3_._peg_._846 and 1221537_._3_._peg_._850.
- NADH + 2 H+ + (2E)-Decenoyl-[acp] → NAD + Decanoyl-ACP in the cytosol. Decanoyl-[acyl-carrier protein]:malonyl-CoA C-acyltransferase(decarboxylating, oxoacyl- and enoyl-reducing) (EC 1.3.1.9, 2.3.1.86), encoded by 1221537_._3_._peg_._840.
- NADH + 2 H+ + But-2-enoyl-[acyl-carrier protein] → NAD + Butyryl-ACP in the cytosol. Butyryl-[acyl-carrier protein]:malonyl-CoA C-acyltransferase(decarboxylating, oxoacyl- and enoyl-reducing) (EC 1.3.1.9, 2.3.1.86), encoded by 1221537_._3_._peg_._840.
- NADH + H+ + (2E)-Octadecenoyl-[acp] ⇌ NAD + Stearoyl-[acyl-carrier protein] in the cytosol. rxn07579 (EC 1.3.1.-, 1.3.1.9), encoded by 1221537_._3_._peg_._840.
- NADH + H+ + (2E)-Octenoyl-[acp] → NAD + Octanoyl-ACP in the cytosol. Octanoyl-[acyl-carrier protein]:malonyl-CoA C-acyltransferase(decarboxylating, oxoacyl- and enoyl-reducing) (EC 1.3.1.9, 2.3.1.86), encoded by 1221537_._3_._peg_._840.
- NADH + H+ + (2E)-Hexadecenoyl-[acp] → NAD + hexadecanoyl-acp in the cytosol. Hexadecanoyl-[acyl-carrier protein]:malonyl-CoA C-acyltransferase(decarboxylating, oxoacyl- and enoyl-reducing) (EC 1.3.1.9, 2.3.1.86), encoded by 1221537_._3_._peg_._840.
- NADH + 2 H+ + (2E)-Tetradecenoyl-[acp] → NAD + Myristoyl-ACP in the cytosol. Tetradecanoyl-[acyl-carrier protein]:malonyl-CoA C-acyltransferase(decarboxylating, oxoacyl- and enoyl-reducing) (EC 1.3.1.9, 2.3.1.86), encoded by 1221537_._3_._peg_._840.
- NADH + H+ + (2E)-Hexenoyl-[acp] → NAD + Hexanoyl-ACP in the cytosol. Hexanoyl-[acyl-carrier protein]:malonyl-CoA C-acyltransferase(decarboxylating, oxoacyl- and enoyl-reducing) (EC 1.3.1.9, 2.3.1.86), encoded by 1221537_._3_._peg_._840.

Genes: 1221537_._3_._peg_._846, 1221537_._3_._peg_._850, 1221537_._3_._peg_._840, 1221537_._3_._peg_._848